Cardiolipin Biosynthesis CL(22:5(7Z,10Z,13Z,16Z,19Z)/18:0/22:5(7Z,10Z,13Z,16Z,19Z)/22:5(7Z,10Z,13Z,16Z,19Z)) (SMP0030073, PW030951)

Organism: Homo sapiens
Category: Metabolic

Description
Cardiolipin (CL) is an important component of the inner mitochondrial membrane where it constitutes about 20% of the total lipid composition. It is essential for the optimal function of numerous enzymes that are involved in mitochondrial energy metabolism. (Wikipedia) Cardiolipin biosynthesis occurs mainly in the mitochondria, but there also exists an alternative synthesis route for CDP-diacylglycerol that takes place in the endoplasmic reticulum. This second route may supplement this pathway. All membrane-localized enzymes are coloured dark green in the image. First, dihydroxyacetone phosphate (or glycerone phosphate) from glycolysis is used by the cytosolic enzyme glycerol-3-phosphate dehydrogenase [NAD(+)] to synthesize sn-glycerol 3-phosphate. Second, the mitochondrial outer membrane enzyme glycerol-3-phosphate acyltransferase esterifies an acyl-group to the sn-1 position of sn-glycerol 3-phosphate to form 1-acyl-sn-glycerol 3-phosphate (lysophosphatidic acid or LPA). Third, the enzyme 1-acyl-sn-glycerol-3-phosphate acyltransferase converts LPA into phosphatidic acid (PA or 1,2-diacyl-sn-glycerol 3-phosphate) by esterifying an acyl-group to the sn-2 position of the glycerol backbone. PA is then transferred to the inner mitochondrial membrane to continue cardiolipin synthesis. Fourth, magnesium-dependent phosphatidate cytidylyltransferase catalyzes the conversion of PA into CDP-diacylglycerol. Fifth, CDP-diacylglycerol--glycerol-3-phosphate 3-phosphatidyltransferase synthesizes phosphatidylglycerophosphate (PGP). Sixth, phosphatidylglycerophosphatase and protein-tyrosine phosphatase dephosphorylates PGP to form phosphatidylglycerol (PG). Last, cardiolipin synthase catalyzes the synthesis of cardiolipin by transferring a phosphatidyl group from a second CDP-diacylglycerol to PG. It requires a divalent metal cation cofactor.

Reactions
1. NADH + Dihydroxyacetone phosphate + Hydrogen Ion => NAD + Glycerol 3-phosphate; catalysed by Glycerol-3-phosphate dehydrogenase [NAD(+)], cytoplasmic (GPD1)
2. Clupanodonoyl-CoA + Glycerol 3-phosphate => Coenzyme A + LPA(22:5(7Z,10Z,13Z,16Z,19Z)/0:0); catalysed by Glycerol-3-phosphate acyltransferase 1, mitochondrial (GPAM)
3. Stearoyl-CoA + LPA(22:5(7Z,10Z,13Z,16Z,19Z)/0:0) => Coenzyme A + PA(22:5(7Z,10Z,13Z,16Z,19Z)/18:0); catalysed by 1-acyl-sn-glycerol-3-phosphate acyltransferase epsilon (AGPAT5)
4. Cytidine triphosphate + PA(22:5(7Z,10Z,13Z,16Z,19Z)/18:0) => CDP-DG(22:5(7Z,10Z,13Z,16Z,19Z)/18:0) + Pyrophosphate; catalysed by Phosphatidate cytidylyltransferase 2 (CDS2); EC 2.7.7.41
5. CDP-DG(22:5(7Z,10Z,13Z,16Z,19Z)/18:0) + Glycerol 3-phosphate => PGP(22:5(7Z,10Z,13Z,16Z,19Z)/18:0) + Cytidine monophosphate; catalysed by CDP-diacylglycerol--glycerol-3-phosphate 3-phosphatidyltransferase, mitochondrial (PGS1); EC 2.7.8.5
6. PGP(22:5(7Z,10Z,13Z,16Z,19Z)/18:0) + Water => PG(22:5(7Z,10Z,13Z,16Z,19Z)/18:0) + Phosphate; catalysed by Phosphatidylglycerophosphatase and protein-tyrosine phosphatase 1 (PTPMT1)
7. PG(22:5(7Z,10Z,13Z,16Z,19Z)/18:0) + CDP-DG(22:5(7Z,10Z,13Z,16Z,19Z)/22:5(7Z,10Z,13Z,16Z,19Z)) => Cytidine monophosphate + CL(22:5(7Z,10Z,13Z,16Z,19Z)/18:0/22:5(7Z,10Z,13Z,16Z,19Z)/22:5(7Z,10Z,13Z,16Z,19Z)); catalysed by Cardiolipin synthase (CRLS1)

Linked pathways
Glycolysis via Dihydroxyacetone phosphate

Proteins
Phosphatidate cytidylyltransferase 2 (CDS2, O95674); Cardiolipin synthase (CRLS1, Q9UJA2); CDP-diacylglycerol--glycerol-3-phosphate 3-phosphatidyltransferase, mitochondrial (PGS1, Q32NB8); Glycerol-3-phosphate acyltransferase 1, mitochondrial (GPAM, Q9HCL2); Glycerol-3-phosphate dehydrogenase [NAD(+)], cytoplasmic (GPD1, P21695); Phosphatidylglycerophosphatase and protein-tyrosine phosphatase 1 (PTPMT1, Q8WUK0); 1-acyl-sn-glycerol-3-phosphate acyltransferase epsilon (AGPAT5, Q9NUQ2)

Metabolites
CDP-DG(22:5(7Z,10Z,13Z,16Z,19Z)/18:0); CDP-DG(22:5(7Z,10Z,13Z,16Z,19Z)/22:5(7Z,10Z,13Z,16Z,19Z)); CL(22:5(7Z,10Z,13Z,16Z,19Z)/18:0/22:5(7Z,10Z,13Z,16Z,19Z)/22:5(7Z,10Z,13Z,16Z,19Z)); Clupanodonoyl-CoA; Coenzyme A; Cytidine monophosphate; Cytidine triphosphate; Dihydroxyacetone phosphate; Glycerol 3-phosphate; Hydrogen Ion; LPA(22:5(7Z,10Z,13Z,16Z,19Z)/0:0); NAD; NADH; PA(22:5(7Z,10Z,13Z,16Z,19Z)/18:0); PG(22:5(7Z,10Z,13Z,16Z,19Z)/18:0); PGP(22:5(7Z,10Z,13Z,16Z,19Z)/18:0); Phosphate; Pyrophosphate; Stearoyl-CoA; Water

References
PMID 16678169, PMID 21173190, PMID 22409430, PMID 18238778, PMID 16460752, PMID 24549054, PMID 7772607, PMID 14702039, PMID 17974005